One subsystem of filtered-Reactions.tbl (DriesClose/Validation-PaRMMoSaHN), a genome-scale metabolic model of an organism or community that the file does not name: 6 reactions and 4 genes.

reaction | equation | compartment | EC | gene rule | PMID
ATP:2-dehydro-3-deoxy-D-gluconate 6-phosphotransferase | ATP + 2-keto-3-deoxygluconate -> H+ + ADP + 2-Keto-3-deoxy-6-phosphogluconate | cytosol | 2.7.1.178, 2.7.1.45 | BPNJPA_12330 | -
2-dehydro-3-deoxy-D-gluconate-6-phosphate D-glyceraldehyde-3-phosphate-lyase | 2-Keto-3-deoxy-6-phosphogluconate <-> Pyruvate + Glyceraldehyde3-phosphate | cytosol | 4.1.2.55, 4.1.2.14 | BPNJPA_12335 | -
2-dehydro-3-deoxy-D-galactonate-6-phosphate D-glyceraldehyde-3-phosphate-lyase (pyruvate-forming) | 2-Dehydro-3-deoxy-D-galactonate 6-phosphate <-> Pyruvate + Glyceraldehyde3-phosphate | cytosol | 4.1.2.55, 4.1.2.14 | BPNJPA_12335 | -
D-4-Hydroxy-2-oxoglutarate glyoxylate-lyase | (2R)-2-hydroxy-4-oxopentanedioate <-> Pyruvate + Glyoxalate | cytosol | 4.1.1.112, 4.1.1.3, 7.2.4.2 | BPNJPA_07125 or BPNJPA_12335 | -
2-Dehydro-3-deoxy-D-gluconate:NAD+ 5-oxidoreductase | NAD + 2-keto-3-deoxygluconate <-> H+ + NADH + 2,5-Diketo-3-deoxy-D-gluconate | cytosol | 1.1.1.127 | BPNJPA_12635 | -
ATP:2-dehydro-3-deoxy-D-gluconate 6-phosphotransferase | ATP + 2-keto-3-deoxygluconate -> H+ + ADP + 2-Dehydro-3-deoxy-D-galactonate 6-phosphate | cytosol | 2.7.1.178, 2.7.1.45 | BPNJPA_12330 | -

Genes: BPNJPA_12335, BPNJPA_12330, BPNJPA_12635, BPNJPA_07125

Subsystem: 3,6-anhydro-alpha-L-galactopyranose degradation